AGORA2 Salmonella enterica subsp enterica serovar Montevideo str 19N: Taurine and hypotaurine metabolism
Organism: Salmonella enterica subsp enterica serovar Montevideo str 19N
3 reactions and 7 genes.

1. 3-Sulfoalanine Carboxy-Lyase, EC 4.1.1.15, 4.1.1.29
   L-cysteate(1-) + proton → Carbon dioxide + Taurine  (cytosol)
   Genes: WP_000978690.1 or WP_001278580.1
   Rhea 25224; KEGG R01682; MetaNetX MNXR101032

2. L-arginine:taurine amidinotransferase
   L-arginine + Taurine ⇌ Ornithine + Taurocyamine  (cytosol)
   Genes: WP_000130179.1 or SEEM19N_RS22290 or SEEM19N_RS14385 or SEEM19N_RS16980

3. Hypotaurine:NAD+ Oxidoreductase
   Water + Hypotaurine + Nicotinamide adenine dinucleotide ⇌ proton + Nicotinamide adenine dinucleotide - reduced + Taurine  (cytosol)
   Genes: WP_000160775.1
   MetaNetX MNXR105333

Genes: WP_000978690.1, WP_001278580.1, WP_000130179.1, SEEM19N_RS22290, SEEM19N_RS14385, SEEM19N_RS16980, WP_000160775.1